Benzoxazinoid biosynthesis in Escherichia coli (strain K12 / MC4100 / BW2952)
Subsystem of Path2Models BMID000000140983, a genome-scale metabolic model of Escherichia coli (strain K12 / MC4100 / BW2952). It holds 1 reaction and 4 genes.
The model assigns no subsystems; reactions are grouped by the KEGG pathway of their KEGG reaction, so a group may be only a fragment of its pathway. Arrows are two-way because the pipeline did not curate directions.

1. (1S,2R)-1-C-(indol-3-yl)glycerol 3-phosphate D-glyceraldehyde-3-phosphate-lyase, EC 4.1.2.8, 4.2.1.20
   indole + D-glyceraldehyde 3-phosphate <=> (1S,2R)-1-C-(indol-3-yl)glycerol 3-phosphate(2-)  (intracellular)
   Genes: BWG_1089 or MetaCyc_GI18_1132_MONOMER or MetaCyc_GI18_1133_MONOMER or MetaCyc_GI18_3907_MONOMER

Genes: BWG_1089, MetaCyc_GI18_1132_MONOMER, MetaCyc_GI18_1133_MONOMER, MetaCyc_GI18_3907_MONOMER